Sulfur metabolism in Streptococcus pneumoniae (strain Taiwan19F-14)
Subsystem of Path2Models BMID000000141024, a genome-scale metabolic model of Streptococcus pneumoniae (strain Taiwan19F-14). It holds 5 reactions and 7 genes.
The model assigns no subsystems; reactions are grouped by the KEGG pathway of their KEGG reaction, so a group may be only a fragment of its pathway. Arrows are two-way because the pipeline did not curate directions.

reaction | equation | compartment | EC | gene rule | PMID
MNXR30965_i: O3-acetyl-L-serine:hydrogen-sulfide 2-amino-2-carboxyethyltransferase | acetate + L-cysteine zwitterion <=> O-acetyl-L-serine zwitterion + hydrogen sulfide | intracellular | 2.5.1.47, 2.5.1.49, 2.5.1.65, 4.2.99.8 | SPT_2228 or MetaCyc_GI07_2172_MONOMER | -
MNXR4808_i: acetyl-CoA:L-serine O-acetyltransferase | CoA + O-acetyl-L-serine zwitterion <=> acetyl-CoA(4-) + L-serine | intracellular | 2.3.1.30 | SPT_0618 or MetaCyc_GI07_609_MONOMER | -
MNXR32404_i: O4-succinyl-L-homoserine:hydrogen sulfide S-(3-amino-3-carboxypropyl)transferase | O-succinyl-L-homoserinate(1-) + hydrogen sulfide <=> homocysteine zwitterion + succinate(2-) | intracellular | 2.5.1.-, 2.5.1.48, 4.2.99.9 | SPT_1463 | -
MNXR3051_i: Succinyl-CoA:L-homoserine O-succinyltransferase | CoA + O-succinyl-L-homoserinate(1-) <=> L-homoserine zwitterion + succinyl-CoA(5-) | intracellular | 2.3.1.46 | SPT_1516 | -
MNXR1326_i: thiosulfate:cyanide sulfurtranserase | H(+) + hydrogen cyanide + trioxidosulfanidosulfate(1-) <=> H(+) + isothiocyanic acid + HSO(3)(-) | intracellular | 2.8.1.1 | MetaCyc_GI07_693_MONOMER | -

Genes: SPT_1463, SPT_2228, MetaCyc_GI07_2172_MONOMER, SPT_0618, MetaCyc_GI07_609_MONOMER, SPT_1516, MetaCyc_GI07_693_MONOMER